Cardiolipin Biosynthesis CL(i-12:0/i-12:0/i-20:0/i-14:0) (SMP0051322, PW052230)

Organism: Homo sapiens
Category: Disease

Reactions
1. NADH + Dihydroxyacetone phosphate + Hydrogen Ion => NAD + Glycerol 3-phosphate; catalyst: Glycerol-3-phosphate dehydrogenase [NAD(+)], cytoplasmic (GPD1)
2. Isododecanoyl-CoA + Glycerol 3-phosphate => Coenzyme A + LPA(i-12:0/0:0); catalyst: Glycerol-3-phosphate acyltransferase 1, mitochondrial (GPAM)
3. LPA(i-12:0/0:0) + Isododecanoyl-CoA => Coenzyme A + PA(i-12:0/i-12:0); catalyst: 1-acyl-sn-glycerol-3-phosphate acyltransferase epsilon (AGPAT5)
4. PA(i-12:0/i-12:0) + Cytidine triphosphate => Pyrophosphate + CDP-DG(i-12:0/i-12:0); catalyst: Phosphatidate cytidylyltransferase 2 (CDS2); EC 2.7.7.41
5. CDP-DG(i-12:0/i-12:0) + Glycerol 3-phosphate => Cytidine monophosphate + PGP(i-12:0/i-12:0); catalyst: CDP-diacylglycerol--glycerol-3-phosphate 3-phosphatidyltransferase, mitochondrial (PGS1); EC 2.7.8.5
6. Water + PGP(i-12:0/i-12:0) => PG(i-12:0/i-12:0) + Phosphate; catalyst: Phosphatidylglycerophosphatase and protein-tyrosine phosphatase 1 (PTPMT1)
7. PG(i-12:0/i-12:0) + CDP-DG(i-20:0/i-14:0) => Cytidine monophosphate + CL(i-12:0/i-12:0/i-20:0/i-14:0); catalyst: Cardiolipin synthase (CRLS1)

Linked pathways
Glycolysis via Dihydroxyacetone phosphate

Proteins
Phosphatidate cytidylyltransferase 2 (CDS2, O95674); Cardiolipin synthase (CRLS1, Q9UJA2); CDP-diacylglycerol--glycerol-3-phosphate 3-phosphatidyltransferase, mitochondrial (PGS1, Q32NB8); Glycerol-3-phosphate acyltransferase 1, mitochondrial (GPAM, Q9HCL2); Glycerol-3-phosphate dehydrogenase [NAD(+)], cytoplasmic (GPD1, P21695); Phosphatidylglycerophosphatase and protein-tyrosine phosphatase 1 (PTPMT1, Q8WUK0); 1-acyl-sn-glycerol-3-phosphate acyltransferase epsilon (AGPAT5, Q9NUQ2)

Metabolites
CDP-DG(i-12:0/i-12:0); CDP-DG(i-20:0/i-14:0); CL(i-12:0/i-12:0/i-20:0/i-14:0); Coenzyme A; Cytidine monophosphate; Cytidine triphosphate; Dihydroxyacetone phosphate; Glycerol 3-phosphate; Hydrogen Ion; Isododecanoyl-CoA; LPA(i-12:0/0:0); NAD; NADH; PA(i-12:0/i-12:0); PG(i-12:0/i-12:0); PGP(i-12:0/i-12:0); Phosphate; Pyrophosphate; Water

Description
Cardiolipin (CL) is an important component of the inner mitochondrial membrane where it constitutes about 20% of the total lipid composition. It is essential for the optimal function of numerous enzymes that are involved in mitochondrial energy metabolism. (Wikipedia) Cardiolipin biosynthesis occurs mainly in the mitochondria, but there also exists an alternative synthesis route for CDP-diacylglycerol that takes place in the endoplasmic reticulum. This second route may supplement this pathway. All membrane-localized enzymes are coloured dark green in the image. First, dihydroxyacetone phosphate (or glycerone phosphate) from glycolysis is used by the cytosolic enzyme glycerol-3-phosphate dehydrogenase [NAD(+)] to synthesize sn-glycerol 3-phosphate. Second, the mitochondrial outer membrane enzyme glycerol-3-phosphate acyltransferase esterifies an acyl-group to the sn-1 position of sn-glycerol 3-phosphate to form 1-acyl-sn-glycerol 3-phosphate (lysophosphatidic acid or LPA). Third, the enzyme 1-acyl-sn-glycerol-3-phosphate acyltransferase converts LPA into phosphatidic acid (PA or 1,2-diacyl-sn-glycerol 3-phosphate) by esterifying an acyl-group to the sn-2 position of the glycerol backbone. PA is then transferred to the inner mitochondrial membrane to continue cardiolipin synthesis. Fourth, magnesium-dependent phosphatidate cytidylyltransferase catalyzes the conversion of PA into CDP-diacylglycerol. Fifth, CDP-diacylglycerol--glycerol-3-phosphate 3-phosphatidyltransferase synthesizes phosphatidylglycerophosphate (PGP). Sixth, phosphatidylglycerophosphatase and protein-tyrosine phosphatase dephosphorylates PGP to form phosphatidylglycerol (PG). Last, cardiolipin synthase catalyzes the synthesis of cardiolipin by transferring a phosphatidyl group from a second CDP-diacylglycerol to PG. It requires a divalent metal cation cofactor. Newly synthesized cardiolipins undergo remodeling, a process carried out by the enzyme tafazzin. A mutated tafazzin gene disrupts this post-synthetic remodeling and causes Barth syndrome (BTHS), an X-linked human disease (PMID: 16973164). BTHS patients seem to lack acyl specificity and consequently, many potential cardiolipin species can exist (PMID: 16226238).

References
PMID 16678169, PMID 21173190, PMID 22409430, PMID 18238778, PMID 16460752, PMID 24549054, PMID 7772607, PMID 14702039, PMID 17974005